A KEGG organism pathway
Organism: Acinetobacter baumannii AbH12O-A2 (Prokaryotes > Bacteria > other Gammaproteobacteria > Acinetobacter)
The steps and any description are KEGG's general ones. This genome's genes are matched to them by orthology.

## Genes
  LX00_11675: N-glycosyltransferase [K11936; EC 2.4.1.-]
  LX00_04725: N-glycosyltransferase [K11936; EC 2.4.1.-]
  LX00_11670: transporter [K11937]
  LX00_07150: serine acetyltransferase [K00640; EC 2.3.1.30]
  LX00_07430: serine acetyltransferase [K00640; EC 2.3.1.30]

This pathway is Exopolysaccharide biosynthesis - Acinetobacter baumannii AbH12O-A2.
KEGG pathway abk00543
Class: Metabolism > Glycan biosynthesis and metabolism
